Glycerophospholipid metabolism in Listeria monocytogenes 07PF0776
Subsystem of Path2Models BMID000000142608, a genome-scale metabolic model of Listeria monocytogenes 07PF0776. It holds 19 reactions and 17 genes.
The model assigns no subsystems; reactions are grouped by the KEGG pathway of their KEGG reaction, so a group may be only a fragment of its pathway. Arrows are two-way because the pipeline did not curate directions.

- H2O + sn-glycero-3-phosphoethanolamine zwitterion ⇌ H(+) + ethanolamine + sn-glycerol 3-phosphate(2-) in the intracellular. sn-Glycero-3-phosphoethanolamine glycerophosphohydrolase (EC 3.1.4.2, 3.1.4.46), encoded by MUO_03330 or MUO_06685.
- NH4(+) + acetaldehyde ⇌ ethanolamine in the intracellular. ethanolamine ammonia-lyase (acetaldehyde-forming) (EC 4.3.1.7), encoded by MUO_06065 or MUO_06070 or MUO_06075.
- CoA + 1-acyl-sn-glycerol 3-phosphate ⇌ acyl-CoA + sn-glycerol 3-phosphate(2-) in the intracellular. acyl-CoA:sn-glycerol-3-phosphate 1-O-acyltransferase (EC 2.3.1.15), encoded by MUO_06650 or MUO_09290.
- a 1,2-diacylglycerol-3-phosphate + CoA ⇌ 1-acyl-sn-glycerol 3-phosphate + acyl-CoA in the intracellular. acyl-CoA:1-acyl-sn-glycerol-3-phosphate 2-O-acyltransferase (EC 2.3.1.51), encoded by MUO_08460.
- H2O + sn-glycerol 3-phosphate(2-) ⇌ H(+) + 1,2-diacyl-sn-glycerol + sn-glycerol 3-phosphate(2-) in the intracellular. Phosphatidylglycerol cholinephosphohydrolase (EC 3.1.4.3), encoded by MUO_01170.
- H(+) + a 1,2-diacylglycerol-3-phosphate + ADP ⇌ ATP + 1,2-diacyl-sn-glycerol in the intracellular. ATP:1,2-diacylglycerol 3-phosphotransferase (EC 2.7.1.107), encoded by MUO_07545.
- H(+) + choline phosphate + 1,2-diacyl-sn-glycerol ⇌ a 1,2-diacyl-sn-glycero-3-phosphocholine + H2O in the intracellular. Phosphatidylcholine cholinephosphohydrolase (EC 3.1.4.3), encoded by MUO_01170.
- H2O + sn-glycero-3-phosphoethanolamine zwitterion ⇌ phosphoethanolamine + 1,2-diacyl-sn-glycerol in the intracellular. Phosphatidylethanolamine ethanolaminephosphohydrolase (EC 3.1.4.3), encoded by MUO_01170.
- 1,2-diacyl-sn-glycerol + phosphate ⇌ a 1,2-diacylglycerol-3-phosphate + H2O in the intracellular. 1,2-diacyl-sn-glycerol 3-phosphate phosphohydrolase (EC 3.1.3.4, 3.1.3.81), encoded by MUO_07545.
- H(+) + diphosphate(3-) + a CDP-diacylglycerol ⇌ H(+) + a 1,2-diacylglycerol-3-phosphate + CTP(3-) in the intracellular. CTP:phosphatidate cytidyltransferase (EC 2.7.7.41), encoded by MUO_06800.
- H(+) + a 1,2-diacylglycerol-3-phosphate + CDP ⇌ 1,2-diacyl-sn-glycerol + CTP(3-) in the intracellular. CTP:1,2-diacyl-sn-glycerol 3-phosphotransferase (EC 2.7.1.174), encoded by MUO_07545.
- H(+) + diphosphate(3-) + CDP-glycerol(2-) ⇌ H(+) + CTP(3-) + sn-glycerol 3-phosphate(2-) in the intracellular. CTP:sn-glycerol-3-phosphate cytidylyltransferase (EC 2.7.7.39), encoded by MUO_05695.
- H(+) + NADH(2-) + glycerone phosphate ⇌ sn-glycerol 3-phosphate(2-) + NAD(+) in the intracellular. sn-Glycerol-3-phosphate:NAD+ 2-oxidoreductase (EC 1.1.1.261, 1.1.1.8, 1.1.1.94), encoded by MUO_09930.
- H(+) + NADPH + glycerone phosphate ⇌ NADP(+) + sn-glycerol 3-phosphate(2-) in the intracellular. sn-Glycerol-3-phosphate:NADP+ 2-oxidoreductase (EC 1.1.1.261, 1.1.1.94), encoded by MUO_09930.
- H(+) + sn-glycerol 3-phosphate(2-) + FAD ⇌ H(+) + FADH2 + glycerone phosphate in the intracellular. sn-Glycerol-3-phosphate:(acceptor) 2-oxidoreductase (EC 1.1.5.3, 1.1.99.5), encoded by MUO_06690.
- H2O + L-alpha-glycerophosphocholine ⇌ H(+) + sn-glycerol 3-phosphate(2-) + choline in the intracellular. sn-Glycero-3-phosphocholine glycerophosphohydrolase (EC 3.1.4.2, 3.1.4.46), encoded by MUO_03330 or MUO_06685.
- H(+) + CMP + 3-(3-sn-phosphatidyl)-sn-glycerol 1-phosphate ⇌ a CDP-diacylglycerol + sn-glycerol 3-phosphate(2-) in the intracellular. CDP-diacylglycerol:sn-glycerol-3-phosphate 3-phosphatidyltransferase (EC 2.7.8.5), encoded by MUO_07205.
- H(+) + CMP + a cardiolipin ⇌ a CDP-diacylglycerol + sn-glycerol 3-phosphate(2-) in the intracellular. CDP-diacylglycerol:phosphatidylglycerol 3-phosphatidyltransferase (EC 2.7.8.-, 2.7.8.5), encoded by MUO_00040 or MUO_12495.
- alditol + a cardiolipin ⇌ 2 sn-glycerol 3-phosphate(2-) in the intracellular. R07390 (EC 2.7.8.-), encoded by MUO_00040 or MUO_12495.

Genes: MUO_08460, MUO_06650, MUO_09290, MUO_07545, MUO_01170, MUO_03330, MUO_06685, MUO_09930, MUO_06690, MUO_06065, MUO_06070, MUO_06075, MUO_06800, MUO_05695, MUO_07205, MUO_00040, MUO_12495